Generated by homology with MetaCyc database (JunGeng/Microbiota-D3): 5-aminoimidazole ribonucleotide biosynthesis I
Organism: Streptococcus parasanguinis ATCC 15912
4 reactions and 4 genes.

1. phosphoribosylaminemdashglycine ligase;phosphoribosylglycinamidine synthetase;phosphoribosylglycinamide ligase (GLYRIBONUCSYN-RXN), EC 6.3.4.13
   5-phospho-beta-D-ribosylamine + ATP + glycine → N1-(5-phospho-beta-D-ribosyl)glycinamide + ADP + H+ + phosphate  (system)
   Genes: purD [WP_013904393.1]

2. phosphoribosylglycinamide formyltransferase (GART-RXN), EC 2.1.2.2
   N1-(5-phospho-beta-D-ribosyl)glycinamide + FORMYL-THF-GLU-N ⇌ N2-formyl-N1-(5-phospho-beta-D-ribosyl)glycinamide + H+ + H4PteGlun  (system)
   Genes: purN [WP_013904390.1]

3. phosphoribosylformylglycinamidine cyclo-ligase;phosphoribosylformylglycinamide cyclo-ligase;phosphoribosylaminoimidazole synthetase (AIRS-RXN), EC 6.3.3.1
   2-(formamido)-N1-(5-phospho-beta-D-ribosyl)acetamidine + ATP → 5-amino-1-(5-phospho-beta-D-ribosyl)imidazole + ADP + H+ + phosphate  (system)
   Genes: purM [WP_013904389.1]

4. amidophosphoribosyltransferase;phosphoribosylpyrophosphate amidotransferase (PRPPAMIDOTRANS-RXN), EC 2.4.2.14
   5-phospho-beta-D-ribosylamine + L-glutamate + diphosphate ⇌ L-glutamine + 5-phospho-alpha-D-ribose 1-diphosphate + H2O  (system)
   Genes: purF [WP_013904388.1]